# Sulfur cycle - Alteromonas sp. B31-7
KEGG pathway altb01320
Organism: Alteromonas sp. B31-7 (Prokaryotes > Bacteria > other Gammaproteobacteria > Alteromonas)
Derived from the reference map by orthology, which does not show that the pathway is active here.
Only part of this genome's gene assignments is listed here.
Class: Pathway map

Assimilatory sulfate reduction, sulfate => H2S (module M00176, complete in this genome)
(1) Sulfate => Adenylyl sulfate. ATP + Sulfate <=> Diphosphate + Adenylyl sulfate (R00529, EC 2.7.7.4). Catalysed by sulfate adenylyltransferase subunit 1: cysN (IUA53_13060); sulfate adenylyltransferase subunit 2: cysD (IUA53_13045).
(2) Adenylyl sulfate => 3'-Phosphoadenylyl sulfate. ATP + Adenylyl sulfate <=> ADP + 3'-Phosphoadenylyl sulfate (R00509, EC 2.7.1.25). Catalysed by adenylylsulfate kinase: cysC (IUA53_13050).
(3) 3'-Phosphoadenylyl sulfate => Sulfite. Thioredoxin + 3'-Phosphoadenylyl sulfate <=> Thioredoxin disulfide + Sulfite + Adenosine 3',5'-bisphosphate (R02021, EC 1.8.4.8). Catalysed by phosphoadenosine phosphosulfate reductase: IUA53_03370.
(4) Sulfite => Hydrogen sulfide. Hydrogen sulfide + 3 NADP+ + 3 H2O <=> Sulfite + 3 NADPH + 3 H+ (R00858, EC 1.8.1.2). Catalysed by sulfite reductase (NADPH) hemoprotein beta-component: cysI (IUA53_03365).

Modules complete in this genome
Cysteine biosynthesis, serine => cysteine (M00021)
Assimilatory sulfate reduction, sulfate => H2S (M00176)
